One subsystem of iECNA114_1301 (pascalaldo/bigg_models_data), a genome-scale metabolic model of an organism or community that the file does not name: 45 reactions and 87 genes.
The model file names no subsystems; reactions are grouped by the subsystem or pathway that their identifiers have in BiGG, VMH, KEGG or MetaCyc, so a group may be only a fragment of its pathway.

reaction | equation | compartment | EC | gene rule | PMID
ATP synthase (four protons for one ATP) (periplasm) | ADP [cytosol] + 4 H+ [periplasm] + Phosphate [cytosol] ⇌ ATP [cytosol] + H2O [cytosol] + 3 H+ [cytosol] | several | 3.6.3.14 | ((ECNA114_3885 and ECNA114_3886 and ECNA114_3887) and (ECNA114_3880 and ECNA114_3881 and ECNA114_3882 and ECNA114_3883 and ECNA114_3884) and ECNA114_3888) or ((ECNA114_3885 and ECNA114_3886 and ECNA114_3887) and (ECNA114_3880 and ECNA114_3881 and ECNA114_3882 and ECNA114_3883 and ECNA114_3884)) | -
gamma-butyrobetainyl-CoA: carnitine CoA transferase | gamma-butyrobetainyl-CoA + L-Carnitine ⇌ L-Carnitinyl-CoA + gamma-butyrobetaine | cytosol | 2.8.3.21 | ECNA114_0025 | -
carnitine-CoA racemase | L-Carnitinyl-CoA ⇌ D-carnitinyl-CoA | cytosol | 5.1.1 | ECNA114_0023 | -
crotonobetainyl-CoA: carnitine CoA transferase | L-Carnitine + crotonobetainyl-CoA ⇌ L-Carnitinyl-CoA + crotonobetaine | cytosol | 2.8.3.21 | ECNA114_0025 | -
Carnityl-CoA dehydratse | L-Carnitinyl-CoA ⇌ crotonobetainyl-CoA + H2O | cytosol | 4.2.1.149 | ECNA114_0023 | -
Crotonobetaine-CoA Ligase | ATP + CoA + crotonobetaine → ADP + crotonobetainyl-CoA + Phosphate | cytosol | - | ECNA114_0024 | -
Carnitine-CoA Ligase | ATP + CoA + L-Carnitine → ADP + L-Carnitinyl-CoA + Phosphate | cytosol | - | ECNA114_0024 | -
D-Carnitine-CoA Ligase | ATP + CoA + D-Carnitine → ADP + D-carnitinyl-CoA + Phosphate | cytosol | - | ECNA114_0024 | -
cytochrome oxidase bd (ubiquinol-8: 2 protons) (periplasm) | 2 H+ [cytosol] + 0.5 O2 [cytosol] + Ubiquinol-8 [cytosol] → H2O [cytosol] + 2 H+ [periplasm] + Ubiquinone-8 [cytosol] | several | - | (ECNA114_1058 and ECNA114_1059) or (ECNA114_0669 and ECNA114_0670) | -
cytochrome oxidase bo3 (ubiquinol-8: 4 protons) (periplasm) | 4 H+ [cytosol] + 0.5 O2 [cytosol] + Ubiquinol-8 [cytosol] → H2O [cytosol] + 4 H+ [periplasm] + Ubiquinone-8 [cytosol] | several | - | ECNA114_0406 and ECNA114_0407 and ECNA114_0408 and ECNA114_0409 | -
formate dehydrogenase (quinone-8) (periplasm) | Formate [periplasm] + 2 H+ [cytosol] + Ubiquinone-8 [cytosol] → CO2 [periplasm] + H+ [periplasm] + Ubiquinol-8 [cytosol] | several | - | (ECNA114_3992 and ECNA114_3993 and ECNA114_36471) or (ECNA114_3647 and ECNA114_3648 and ECNA114_3649) | -
glycerol-3-phosphate dehydrogenase (ubiquinone-8) | Glycerol 3-phosphate + Ubiquinone-8 → Dihydroxyacetone phosphate + Ubiquinol-8 | cytosol | - | (ECNA114_2333 and ECNA114_2334 and ECNA114_2335) or ECNA114_3533 | -
Glucose dehydrogenase (ubiquinone-8 as acceptor) (periplasm) | D-Glucose [periplasm] + H2O [periplasm] + Ubiquinone-8 [cytosol] → D-Gluconate [periplasm] + H+ [periplasm] + Ubiquinol-8 [cytosol] | several | - | ECNA114_0116 or ECNA114_0779 | -
hydrogenase (ubiquinone-8: 2 protons) (periplasm) | H2 [cytosol] + 2 H+ [cytosol] + Ubiquinone-8 [cytosol] → 2 H+ [periplasm] + Ubiquinol-8 [cytosol] | several | - | (ECNA114_1052 and ECNA114_1053 and ECNA114_1054) or (ECNA114_3077 and ECNA114_3078 and ECNA114_3079 and ECNA114_3080) or (ECNA114_2753 and ECNA114_2754 and ECNA114_2755 and ECNA114_2756 and ECNA114_2757 and ECNA114_2758) | -
D-lactate dehydrogenase | D-Lactate + Ubiquinone-8 → Pyruvate + Ubiquinol-8 | cytosol | - | ECNA114_2224 | -
pyruvate oxidase | H2O + Pyruvate + Ubiquinone-8 → Acetate + CO2 + Ubiquinol-8 | cytosol | - | ECNA114_0813 | -
NADH dehydrogenase (ubiquinone-8 & 3 protons) (periplasm) | 4 H+ [cytosol] + NADH [cytosol] + Ubiquinone-8 [cytosol] → 3 H+ [periplasm] + NAD+ [cytosol] + Ubiquinol-8 [cytosol] | several | 1.6.5.3 | ECNA114_2366 and ECNA114_2367 and ECNA114_2368 and ECNA114_2369 and ECNA114_2370 and ECNA114_2371 and ECNA114_2372 and ECNA114_2373 and ECNA114_2374 and ECNA114_2375 and ECNA114_2376 and ECNA114_2377 and ECNA114_2378 | -
NADH dehydrogenase (ubiquinone-8 ) | H+ + NADH + Ubiquinone-8 → NAD+ + Ubiquinol-8 | cytosol | - | ECNA114_1167 | -
NADPH Quinone Reductase (Ubiquinone-8) | H+ + NADPH + Ubiquinone-8 → NADP+ + Ubiquinol-8 | cytosol | - | ECNA114_3112 | -
NAD transhydrogenase | NAD+ + NADPH → NADH + NADP+ | cytosol | 1.6.1.1, 1.6.1.2, 1.6.1.3 | ECNA114_4102 or (ECNA114_1649 and ECNA114_1650) | -
Nitrate reductase (Ubiquinol-8) (periplasm) | 2 H+ [cytosol] + Nitrate [cytosol] + Ubiquinol-8 [cytosol] → H2O [cytosol] + 2 H+ [periplasm] + Nitrite [cytosol] + Ubiquinone-8 [cytosol] | several | - | (ECNA114_3641 and ECNA114_3642 and ECNA114_1392 and ECNA114_1391) or (ECNA114_1391 and ECNA114_1392 and ECNA114_1393 and ECNA114_1394) | -
nitrite Reductase (NADH) | 5 H+ + 3 NADH + Nitrite → 2 H2O + 3 NAD+ + Ammonium | cytosol | 1.7.1.15, 1.7.1.4 | ECNA114_3467 and ECNA114_3468 | -
quinol monooxygenase (Ubiquinol-8) | 2 O2 + Ubiquinol-8 → 2 H+ + 2 Superoxide anion + Ubiquinone-8 | cytosol | - | ECNA114_3113 | -
succinate dehydrogenase (irreversible) | Ubiquinone-8 + Succinate → Fumarate + Ubiquinol-8 | cytosol | - | ECNA114_0657 and ECNA114_0658 and ECNA114_0659 and ECNA114_0660 | -
NAD(P) transhydrogenase (periplasm) | 2 H+ [periplasm] + NADH [cytosol] + NADP+ [cytosol] → 2 H+ [cytosol] + NAD+ [cytosol] + NADPH [cytosol] | several | 1.6.1.1 | ECNA114_1649 and ECNA114_1650 | -
thioredoxin reductase (NADPH) | H+ + NADPH + Oxidized thioredoxin → NADP+ + Reduced thioredoxin | cytosol | 1.6.4.5, 1.8.1.9 | (ECNA114_3919 and ECNA114_0838) or (ECNA114_0838 and ECNA114_2655) | -
cytochrome oxidase bd (menaquinol-8: 2 protons) (periplasm) | 2 H+ [cytosol] + Menaquinol 8 [cytosol] + 0.5 O2 [cytosol] → H2O [cytosol] + 2 H+ [periplasm] + Menaquinone 8 [cytosol] | several | - | ECNA114_1058 and ECNA114_1059 | -
Formate Dehydrogenase (menaquinone-8) (periplasm) | Formate [periplasm] + 2 H+ [cytosol] + Menaquinone 8 [cytosol] → CO2 [periplasm] + H+ [periplasm] + Menaquinol 8 [cytosol] | several | - | (ECNA114_3647 and ECNA114_3648 and ECNA114_3649) or (ECNA114_3992 and ECNA114_3993 and ECNA114_36471) | -
Dimethyl sulfoxide reductase (Menaquinol 8) | Dimethyl sulfoxide + Menaquinol 8 → Dimethyl sulfide + H2O + Menaquinone 8 | cytosol | - | ECNA114_1632 and ECNA114_1633 and ECNA114_16351 and ECNA114_1636 | -
glycerol-3-phosphate dehydrogenase (menaquinone-8) | Glycerol 3-phosphate + Menaquinone 8 → Dihydroxyacetone phosphate + Menaquinol 8 | cytosol | - | ECNA114_2333 and ECNA114_2334 and ECNA114_2335 | -
Nitrate reductase (Menaquinol-8) (periplasm) | 2 H+ [cytosol] + Menaquinol 8 [cytosol] + Nitrate [cytosol] → H2O [cytosol] + 2 H+ [periplasm] + Menaquinone 8 [cytosol] + Nitrite [cytosol] | several | - | (ECNA114_3641 and ECNA114_3642 and ECNA114_1392 and ECNA114_1391) or (ECNA114_1391 and ECNA114_1392 and ECNA114_1393 and ECNA114_1394) | -
Hydrogenase (menaquinone8: 2 protons) (periplasm) | H2 [cytosol] + 2 H+ [cytosol] + Menaquinone 8 [cytosol] → 2 H+ [periplasm] + Menaquinol 8 [cytosol] | several | - | (ECNA114_1052 and ECNA114_1053 and ECNA114_1054) or (ECNA114_3077 and ECNA114_3078 and ECNA114_3079 and ECNA114_3080) | -
quinol monooxygenase (menaquinol 8) | Menaquinol 8 + 2 O2 → 2 H+ + Menaquinone 8 + 2 Superoxide anion | cytosol | - | ECNA114_3113 | -
NADH dehydrogenase (menaquinone-8 & 0 protons) | H+ + Menaquinone 8 + NADH → Menaquinol 8 + NAD+ | cytosol | - | ECNA114_1167 | -
Trimethylamine N-oxide reductase (menaquinol 8) | H+ + Menaquinol 8 + Trimethylamine N-oxide → H2O + Menaquinone 8 + trimethylamine | cytosol | - | ECNA114_1632 and ECNA114_1633 and ECNA114_16351 and ECNA114_1636 | -
NADH dehydrogenase (menaquinone-8 & 3 protons) (periplasm) | 4 H+ [cytosol] + Menaquinone 8 [cytosol] + NADH [cytosol] → 3 H+ [periplasm] + Menaquinol 8 [cytosol] + NAD+ [cytosol] | several | 1.6.5.3 | ECNA114_2366 and ECNA114_2367 and ECNA114_2368 and ECNA114_2369 and ECNA114_2370 and ECNA114_2371 and ECNA114_2372 and ECNA114_2373 and ECNA114_2374 and ECNA114_2375 and ECNA114_2376 and ECNA114_2377 and ECNA114_2378 | -
Trimethylamine N-oxide reductase (menaquinol 8) (periplasm) | H+ [periplasm] + Menaquinol 8 [cytosol] + Trimethylamine N-oxide [periplasm] → H2O [periplasm] + Menaquinone 8 [cytosol] + trimethylamine [periplasm] | several | - | ECNA114_1068 and ECNA114_1069 | -
NADPH Quinone Reductase (Menaquinone-8) | H+ + Menaquinone 8 + NADPH → Menaquinol 8 + NADP+ | cytosol | - | ECNA114_3112 | -
Dimethyl sulfoxide reductase (Menaquinol 8) (periplasm) | Dimethyl sulfoxide [periplasm] + Menaquinol 8 [cytosol] → Dimethyl sulfide [periplasm] + H2O [periplasm] + Menaquinone 8 [cytosol] | several | - | - | -
glycerol-3-phosphate dehydrogenase (demethylmenaquinone-8) | 2-Demethylmenaquinone 8 + Glycerol 3-phosphate → 2-Demethylmenaquinol 8 + Dihydroxyacetone phosphate | cytosol | 1.1.99.5 | ECNA114_2333 and ECNA114_2334 and ECNA114_2335 | -
Trimethylamine N-oxide reductase (demethylmenaquinol 8) (periplasm) | 2-Demethylmenaquinol 8 [cytosol] + H+ [periplasm] + Trimethylamine N-oxide [periplasm] → 2-Demethylmenaquinone 8 [cytosol] + H2O [periplasm] + trimethylamine [periplasm] | several | - | ECNA114_1068 and ECNA114_1069 | -
Hydrogenase (Demethylmenaquinone-8: 2 protons) (periplasm) | 2-Demethylmenaquinone 8 [cytosol] + H2 [cytosol] + 2 H+ [cytosol] → 2-Demethylmenaquinol 8 [cytosol] + 2 H+ [periplasm] | several | 1.18.99.1 | (ECNA114_1052 and ECNA114_1053 and ECNA114_1054) or (ECNA114_3077 and ECNA114_3078 and ECNA114_3079 and ECNA114_3080) | -
NADH dehydrogenase (demethylmenaquinone-8 & 3 protons) (periplasm) | 2-Demethylmenaquinone 8 [cytosol] + 4 H+ [cytosol] + NADH [cytosol] → 2-Demethylmenaquinol 8 [cytosol] + 3 H+ [periplasm] + NAD+ [cytosol] | several | 1.6.5.3 | ECNA114_2366 and ECNA114_2367 and ECNA114_2368 and ECNA114_2369 and ECNA114_2370 and ECNA114_2371 and ECNA114_2372 and ECNA114_2373 and ECNA114_2374 and ECNA114_2375 and ECNA114_2376 and ECNA114_2377 and ECNA114_2378 | -
NADH dehydrogenase (demethylmenaquinone-8 & 0 protons) | 2-Demethylmenaquinone 8 + H+ + NADH → 2-Demethylmenaquinol 8 + NAD+ | cytosol | - | ECNA114_1167 | -
NADPH Quinone Reductase (2-Demethylmenaquinone-8) | 2-Demethylmenaquinone 8 + H+ + NADPH → 2-Demethylmenaquinol 8 + NADP+ | cytosol | - | ECNA114_3112 | -

Subsystem: Oxidative Phosphorylation